One subsystem of AGORA 1.03 Arcanobacterium haemolyticum DSM 20595, a genome-scale metabolic model of Arcanobacterium haemolyticum DSM 20595: 12 reactions and 7 genes.

- chorismate <=> Isochorismate in the cytosol. isochorismate synthase (EC 5.4.4.2), encoded by g.2746.peg.255 or g.2746.peg.255.
- 2-Oxoglutarate + H+ + Isochorismate => 2-Succinyl-5-enolpyruvyl-6-hydroxy-3-cyclohexene-1-carboxylate + CO2 in the cytosol. 2-succinyl-5-enolpyruvyl-6-hydroxy-3-cyclohexene-1-carboxylic-acid synthase, encoded by 644284.3.peg.289.
- 2-Octaprenyl-6-methoxyphenol + 2 ATP + 3 H2O + NAD+ => 2-Octaprenyl-6-methoxy-1,4-benzoquinol + 2 ADP + 3 H+ + NADH + 2 phosphate in the cytosol. 2-octaprenyl-6-methoxyphenol hydroxylase (anaerobic), no gene assigned.
- 2-Octaprenyl-6-methoxy-1,4-benzoquinol + S-Adenosyl-L-methionine => 2-Octaprenyl-3-methyl-6-methoxy- 1,4-benzoquinol + S-Adenosyl-L-homocysteine + H+ in the cytosol. 2-Octaprenyl-6-methoxy-benzoquinol methylase (EC 2.1.1.201), no gene assigned.
- 2-Octaprenyl-3-methyl-6-methoxy- 1,4-benzoquinol + 2 ATP + 3 H2O + NAD+ => 2-Octaprenyl-3-methyl-5-hydroxy-6-methoxy-1,4-benzoquinol + 2 ADP + 3 H+ + NADH + 2 phosphate in the cytosol. 2-Octaprenyl-3-methyl-6-methoxy-1,4-benzoquinol hydroxylase (anaerobic), no gene assigned.
- 2-Octaprenyl-3-methyl-5-hydroxy-6-methoxy-1,4-benzoquinol + S-Adenosyl-L-methionine => S-Adenosyl-L-homocysteine + H+ + Ubiquinol-8 in the cytosol. 3-Dimethylubiquinonol 3-methyltransferase (EC 2.1.1.64), no gene assigned.
- 2-Octaprenylphenol + 2 ATP + 3 H2O + NAD+ => 2-Octaprenyl-6-hydroxyphenol + 2 ADP + 3 H+ + NADH + 2 phosphate in the cytosol. 2-Octaprenylphenol hydroxylase (anaerobic), no gene assigned.
- 2-Succinyl-6-hydroxy-2,4-cyclohexadiene-1-carboxylate => H2O + o-Succinylbenzoate in the cytosol. O-succinylbenzoate-CoA synthase (EC 4.2.1.113), encoded by 644284.3.peg.288.
- ATP + CoA + o-Succinylbenzoate => AMP + Diphosphate + O-Succinylbenzoyl-CoA in the cytosol. o-succinylbenzoate-CoA ligase (EC 6.2.1.26), encoded by 644284.3.peg.284.
- H+ + O-Succinylbenzoyl-CoA => 1,4-Dihydroxy-2-naphthoyl-CoA + H2O in the cytosol. 1,4-dihydroxy-2-naphthoyl-CoA synthase, encoded by 644284.3.peg.285.
- O-Succinylbenzoyl-CoA => CoA + 1,4-Dihydroxy-2-naphthoate in the cytosol. naphthoate synthase (EC 4.1.3.36), encoded by g.2746.peg.878.
- 1,4-Dihydroxy-2-naphthoate + all-trans-Octaprenyl diphosphate => 2-Demethylmenaquinone 8 + CO2 + H+ + Diphosphate in the cytosol. 1,4-dihydroxy-2-naphthoate octaprenyltransferase, encoded by 644284.3.peg.283.

Genes: 644284.3.peg.283, 644284.3.peg.285, g.2746.peg.255, g.2746.peg.878, 644284.3.peg.289, 644284.3.peg.284, 644284.3.peg.288

Subsystem: Ubiquinone and other terpenoid-quinone biosynthesis